Organism: Mus musculus
Category: Metabolic

## Description
A triglyceride (TG, triacylglycerol, TAG, or triacylglyceride) is an ester derived from glycerol and three fatty acids. Triglycerides are the main constituents of body fat in humans and other animals, as well as vegetable fat. They are also present in the blood to enable the bidirectional transference of adipose fat and blood glucose from the liver, and are a major component of human skin oils (Wikipedia). De novo biosynthesis of triglycerides is also known as the phosphatidic acid pathway, and it is mainly associated with the liver and adipose tissue. All membrane-localized enzymes are coloured dark green in the image. First, dihydroxyacetone phosphate (or glycerone phosphate) from glycolysis is used by the cytosolic enzyme glycerol-3-phosphate dehydrogenase [NAD(+)] to synthesize sn-glycerol 3-phosphate. Second, the mitochondrial outer membrane enzyme glycerol-3-phosphate acyltransferase esterifies an acyl-group to the sn-1 position of sn-glycerol 3-phosphate to form 1-acyl-sn-glycerol 3-phosphate (lysophosphatidic acid or LPA). The next three steps are localized to the endoplasmic reticulum membrane. The enzyme 1-acyl-sn-glycerol-3-phosphate acyltransferase converts LPA into phosphatidic acid (1,2-diacyl-sn-glycerol 3-phosphate) by esterifying an acyl-group to the sn-2 position of the glycerol backbone. Next, magnesium-dependent phosphatidate phosphatase catalyzes the conversion of phosphatidic acid into diacylglycerol. Last, the enzyme diacylglycerol O-acyltransferase synthesizes triacylglycerol from diacylglycerol and a fatty acyl-CoA.

## Proteins
Diacylglycerol O-acyltransferase 1 (Dgat1, Q9Z2A7); Glycerol-3-phosphate acyltransferase 1, mitochondrial (Gpam, Q61586); Phosphatidate phosphatase LPIN1 (Lpin1, Q91ZP3); 1-acyl-sn-glycerol-3-phosphate acyltransferase beta (Agpat2, Q8K3K7); Glycerol-3-phosphate dehydrogenase [NAD(+)], cytoplasmic (Gpd1, P13707)

## Metabolites
Coenzyme A; DG(8:0/19:0/0:0); Dihydroxyacetone phosphate; Glycerol 3-phosphate; Hydrogen Ion; LPA(8:0/0:0); Lauroyl-CoA; NAD; NADH; Nonadecanoyl-CoA; Octanoyl-CoA; PA(8:0/19:0); Phosphate; TG(8:0/19:0/12:0); Water

## Reactions and transport
1. NADH + Dihydroxyacetone phosphate + Hydrogen Ion => NAD + Glycerol 3-phosphate; catalysed by Glycerol-3-phosphate dehydrogenase [NAD(+)], cytoplasmic (Gpd1)
2. Octanoyl-CoA + Glycerol 3-phosphate => Coenzyme A + LPA(8:0/0:0); catalysed by Glycerol-3-phosphate acyltransferase 1, mitochondrial (Gpam)
3. Transport: LPA(8:0/0:0) [Mitochondrial Outer Membrane] => LPA(8:0/0:0) [Endoplasmic Reticulum Membrane]
4. LPA(8:0/0:0) + Nonadecanoyl-CoA => Coenzyme A + PA(8:0/19:0); catalysed by 1-acyl-sn-glycerol-3-phosphate acyltransferase beta (Agpat2)
5. Water + PA(8:0/19:0) => DG(8:0/19:0/0:0) + Phosphate; catalysed by Phosphatidate phosphatase LPIN1 (Lpin1)
6. Lauroyl-CoA + DG(8:0/19:0/0:0) => Coenzyme A + TG(8:0/19:0/12:0); catalysed by Diacylglycerol O-acyltransferase 1 (Dgat1)

## Linked pathways
Glycolysis via Dihydroxyacetone phosphate

Pathway: De Novo Triacylglycerol Biosynthesis TG(8:0/19:0/12:0) (SMP0101143, PW102183)